Lactobacillus plantarum strain Nizo2264 (Tjmoutinho/Lactobacillus): Reactions with no subsystem (part 1 of 2)
Organism: Lactiplantibacillus plantarum
293 reactions and 244 genes.

reaction | equation | compartment | EC | gene rule | PMID
rxn00390_c: N-Acyl-L-aspartate amidohydrolase | H2O + N-Acyl-L-aspartate <=> L-Aspartate + Carboxylic acid | cytosol | 3.5.1.15 | 1590_._238_._peg_._2104 | -
rxn12637_c: aminopeptidase | H2O + gly-asp-L <=> Glycine + L-Aspartate | cytosol | 3.4.13.18 | 1590_._238_._peg_._2774 or 1590_._238_._peg_._1110 | -
rxn12846_c: Gly-Phe aminopeptidase | H2O + Gly-Phe <=> Glycine + L-Phenylalanine | cytosol | 3.4.11.2 | 1590_._238_._peg_._2774 or 1590_._238_._peg_._1110 | -
rxn12641_c: aminopeptidase | H2O + L-alanylglycine <=> Glycine + L-Alanine | cytosol | 3.4.13.18 | 1590_._238_._peg_._2774 or 1590_._238_._peg_._1110 | -
rxn12847_c: Gly-Try aminopeptidase | H2O + Gly-Tyr <=> Glycine + L-Tyrosine | cytosol | 3.4.11.2 | 1590_._238_._peg_._2774 or 1590_._238_._peg_._1110 | -
rxn12646_c: aminopeptidase | H2O + Gly-Gln <=> Glycine + L-Glutamine | cytosol | 3.4.13.18 | 1590_._238_._peg_._2774 or 1590_._238_._peg_._1110 | -
rxn12844_c: Gly-Cys aminopeptidase | H2O + Gly-Cys <=> Glycine + L-Cysteine | cytosol | 3.4.11.2 | 1590_._238_._peg_._2774 or 1590_._238_._peg_._1110 | -
rxn12634_c: methionyl aminopeptidase | H2O + gly-glu-L <=> L-Glutamate + Glycine | cytosol | - | 1590_._238_._peg_._2774 or 1590_._238_._peg_._1110 | -
rxn01210_c: 10-Formyltetrahydrofolate:L-glutamate ligase (ADP-forming) | ATP + L-Glutamate + 10-Formyltetrahydrofolate => ADP + Phosphate + H+ + 10-Formyl-THF-L-glutamate | cytosol | 6.3.2.12, 6.3.2.17 | (1590_._238_._peg_._1010 or 1590_._238_._peg_._785) and (1590_._238_._peg_._1010 or 1590_._238_._peg_._785) | -
rxn12640_c: methionyl aminopeptidase | H2O + ala-L-glu-L <=> L-Glutamate + L-Alanine | cytosol | - | 1590_._238_._peg_._2774 or 1590_._238_._peg_._1110 | -
rxn02339_c: 4-Hydroxy-L-glutamate:2-oxoglutarate aminotransferase | 2-Oxoglutarate + 4-Hydroxy-L-glutamate <=> L-Glutamate + 4-Hydroxy-2-oxoglutarate | cytosol | 2.6.1.23 | 1590_._238_._peg_._1277 or 1590_._238_._peg_._1279 or 1590_._238_._peg_._2154 or 1590_._238_._peg_._2155 or 1590_._238_._peg_._2873 or 1590_._238_._peg_._39 or 1590_._238_._peg_._448 | -
rxn00181_c: ATP:L-glutamate 1-phosphotransferase | ATP + L-Glutamate + H+ <=> ADP + L-Glutamyl 1-phosphate | cytosol | 2.7.2.13 | 1590_._238_._peg_._2949 | -
bio1: GramPositiveBiomass auto biomass | 41.2914 ATP + 0.00793966 NAD + 0.00793966 NADP + 0.00793966 CoA + 0.00793966 FAD + 0.00793966 Pyridoxal phosphate + 0.00793966 S-Adenosyl-L-methionine + 0.261005 L-Glutamate + 0.00793966 Heme + 0.00793966 Mn2+ + 0.409331 Glycine + 0.00793966 Zn2+ + 0.267561 L-Alanine + 0.0424026 GTP + 0.323695 L-Lysine + 0.148326 L-Aspartate + 0.00793966 GSH + 0.00793966 Sulfate + 0.193398 L-Arginine + 0.0261242 CTP + 0.261005 L-Glutamine + 0.216753 L-Serine + 0.00793966 TPP + 0.00793966 Cu2+ + 0.113498 L-Methionine + 0.0282247 UTP + 0.00793966 Ca2+ + 0.0544956 L-Tryptophan + 0.176189 L-Phenylalanine + 41.257 H+ + 0.11104 L-Tyrosine + 0.056954 L-Cysteine + 0.00793966 Tetrahydrofolate + 0.00793966 Cl- + 0.34746 L-Leucine + 0.014687 dATP + 0.00793966 Putrescine + 0.0819482 L-Histidine + 0.161028 L-Proline + 0.148326 L-Asparagine + 0.00793966 Co2+ + 0.307716 L-Valine + 0.186842 L-Threonine + 0.00793966 Calomide + 0.00793966 10-Formyltetrahydrofolate + 0.00793966 K+ + 0.00793966 Riboflavin + 0.0121877 dGTP + 0.00793966 Mg + 0.00793966 Spermidine + 0.270429 L-Isoleucine + 0.00793966 5-Methyltetrahydrofolate + 0.0121877 dCTP + 0.014687 TTP + 0.00793966 Siroheme + 0.00180606 Bactoprenyl diphosphate + 0.00793966 Fe2+ + 0.00793966 fe3 + 0.00180606 tcam + 0.00793966 ACP + 0.00793966 2-Demethylmenaquinone 8 + 0.00793966 Menaquinone 8 + 0.00858713 phosphatidylethanolamine dioctadecanoyl + 0.00858713 Phosphatidylglycerol dioctadecanoyl + 0.00793966 Ubiquinone-8 + 0.00180606 Peptidoglycan polymer (n subunits) + 0.00180606 glycerol teichoic acid (n=45), linked, unsubstituted + 0.00180606 glycerol teichoic acid (n=45), linked, D-ala substituted + 0.00180606 glycerol teichoic acid (n=45), linked, glucose substituted + 0.00858713 Diisoheptadecanoylphosphatidylethanolamine + 0.00858713 Dianteisoheptadecanoylphosphatidylethanolamine + 0.00858713 Diisoheptadecanoylphosphatidylglycerol + 0.00858713 Dianteisoheptadecanoylphosphatidylglycerol + 0.00180606 Stearoyllipoteichoic acid (n=24), linked, unsubstituted + 0.00180606 Isoheptadecanoyllipoteichoic acid (n=24), linked, unsubstituted + 0.00180606 Anteisoheptadecanoyllipoteichoic acid (n=24), linked, unsubstituted + 0.00180606 Stearoyllipoteichoic acid (n=24), linked, glucose substituted + 0.00180606 Isoheptadecanoyllipoteichoic acid (n=24), linked, glucose substituted + 0.00180606 Anteisoheptadecanoyllipoteichoic acid (n=24), linked, glucose substituted + 0.00180606 Stearoyllipoteichoic acid (n=24), linked, N-acetyl-D-glucosamine + 0.00180606 Isoheptadecanoyllipoteichoic acid (n=24), linked, N-acetyl-D-glucosamine + 0.00180606 Anteisoheptadecanoyllipoteichoic acid (n=24), linked, N-acetyl-D-glucosamine + 0.00180606 Stearoyllipoteichoic acid (n=24), linked, D-alanine substituted + 0.00180606 Isoheptadecanoyllipoteichoic acid (n=24), linked, D-alanine substituted + 0.00180606 Anteisoheptadecanoyllipoteichoic acid (n=24), linked, D-alanine substituted + 0.00858713 Stearoylcardiolipin (B. subtilis) + 0.00858713 Isoheptadecanoylcardiolipin (B. subtilis) + 0.00858713 Anteisoheptadecanoylcardiolipin (B. subtilis) + Protein biosynthesis + DNA replication + RNA transcription => 45.354 H2O + 41.257 ADP + 41.2491 Phosphate + 0.184896 PPi + 0.00793966 Dimethylbenzimidazole + 0.00793966 Cobinamide + Biomass + 0.00793966 apo-ACP + 0.00722423 Peptidoglycan polymer (n-1 subunits) | cytosol | - | - | -
rxn10195_c: Teichoic acid (glucose substituted) export | Prenol-45n teichoic acid-glucose substituted + Peptidoglycan polymer (n-1 subunits) <=> H+ + Undecaprenylphosphate + glycerol teichoic acid (n=45), linked, glucose substituted | cytosol | 3.6.3.40 | 1590_._238_._peg_._2641 and 1590_._238_._peg_._2642 | -
rxn10194_c: Teichoic acid (unsubstituted) export | Prenol-45n teichoic acid + Peptidoglycan polymer (n-1 subunits) <=> H+ + Undecaprenylphosphate + glycerol teichoic acid (n=45), linked, unsubstituted | cytosol | 3.6.3.40 | 1590_._238_._peg_._2641 and 1590_._238_._peg_._2642 | -
rxn10196_c: Teichoic acid (D-alanine substituted) export | Prenol-45n teichoic acid-alanine substituted + Peptidoglycan polymer (n-1 subunits) <=> H+ + Undecaprenylphosphate + glycerol teichoic acid (n=45), linked, D-ala substituted | cytosol | 3.6.3.40 | 1590_._238_._peg_._2641 and 1590_._238_._peg_._2642 | -
rxn10199_c: Peptidoglycan subunit synthesis | Undecaprenyl-diphospho-N-acetylmuramoyl--N-acetylglucosamine-L-ala-D-glu-meso-2-6-diaminopimeloyl-D-ala-D-ala + Peptidoglycan polymer (n-1 subunits) <=> Bactoprenyl diphosphate + Peptidoglycan polymer (n subunits) | cytosol | - | 1590_._238_._peg_._1274 or 1590_._238_._peg_._49 | -
rxn12644_c: methionyl aminopeptidase | H2O + ala-L-Thr-L <=> L-Alanine + L-Threonine | cytosol | - | 1590_._238_._peg_._2774 or 1590_._238_._peg_._1110 | -
rxn12639_c: aminopeptidase | H2O + Ala-Gln <=> L-Alanine + L-Glutamine | cytosol | 3.4.13.18 | 1590_._238_._peg_._2774 or 1590_._238_._peg_._1110 | -
rxn12633_c: aminopeptidase | H2O + ala-L-asp-L <=> L-Alanine + L-Aspartate | cytosol | 3.4.13.18 | 1590_._238_._peg_._2774 or 1590_._238_._peg_._1110 | -
rxn12642_c: aminopeptidase | H2O + Ala-His <=> L-Alanine + L-Histidine | cytosol | 3.4.13.18 | 1590_._238_._peg_._2774 or 1590_._238_._peg_._1110 | -
rxn12636_c: methionyl aminopeptidase | H2O + H+ + met-L-ala-L <=> L-Alanine + L-Methionine | cytosol | - | 1590_._238_._peg_._2774 or 1590_._238_._peg_._1110 | -
rxn12635_c: aminopeptidase | H2O + Gly-Met <=> Glycine + L-Methionine | cytosol | 3.4.13.18 | 1590_._238_._peg_._2774 or 1590_._238_._peg_._1110 | -
rxn12845_c: Gly-Leu aminopeptidase | H2O + Gly-Leu <=> Glycine + L-Leucine | cytosol | 3.4.11.2 | 1590_._238_._peg_._2774 or 1590_._238_._peg_._1110 | -
rxn03094_c: Glycodeoxycholate amidohydrolase | H2O + Glycodeoxycholate <=> Glycine + Deoxycholate | cytosol | 3.5.1.24 | 1590_._238_._peg_._240 | -
rxn12645_c: methionyl aminopeptidase | H2O + gly-asn-L <=> Glycine + L-Asparagine | cytosol | - | 1590_._238_._peg_._2774 or 1590_._238_._peg_._1110 | -
rxn03095_c: Taurodeoxycholate amidohydrolase | H2O + Taurodeoxycholate <=> Taurine + Deoxycholate | cytosol | 3.5.1.24 | 1590_._238_._peg_._240 | -
rxn00859_c: L-Histidinol:NAD+ oxidoreductase | H2O + 2 NAD + L-Histidinol <=> 2 NADH + 3 H+ + L-Histidine | cytosol | 1.1.1.23 | 1590_._238_._peg_._2066 | -
rxn09310_c: thiazole phosphate synthesis | ATP + L-Tyrosine + L-Cysteine + 1-deoxy-D-xylulose5-phosphate => H2O + CO2 + PPi + AMP + L-Alanine + 2 H+ + 4-Methyl-5--2-phosphoethyl-thiazole + 4-Hydroxy-benzylalcohol | cytosol | - | 1590_._238_._peg_._399 | -
rxn01816_c: O-Succinyl-L-homoserine succinate-lyase (adding cysteine) | Succinate + H+ + Cystathionine <=> L-Cysteine + O-Succinyl-L-homoserine | cytosol | 2.5.1.48 | 1590_._238_._peg_._2121 | -
rxn06062_c: O-Acylcarnitine acylhydrolase | H2O + O-Acylcarnitine <=> Carboxylic acid + H+ + Carnitine | cytosol | 3.1.1.28 | 1590_._238_._peg_._431 | -
rxn07056_c: rxn07056 | H2O + Amide <=> NH3 + Carboxylic acid | cytosol | 3.5.1.1, 3.5.1.12, 3.5.1.19 | 1590_._238_._peg_._1501 or 1590_._238_._peg_._1622 or 1590_._238_._peg_._2077 or 1590_._238_._peg_._691 | -
rxn10297_c: isohexadecanoyl-lipoteichoic acid synthesis (n=24), linked, unsubstituted | 24 CDPglycerol + Diglucosyl-1,2 diisohexadecanoylglycerol <=> 24 CMP + 24 H+ + Isohexadecanoyllipoteichoic acid (n=24), linked, unsubstituted | cytosol | 2.7.8.12 | 1590_._238_._peg_._2785 | -
rxn10324_c: isohexadecanoyl-lipoteichoic acid synthesis (n=24), unlinked, D-alanine substituted | 24 ATP + 24 D-Alanine + Isohexadecanoyllipoteichoic acid (n=24), linked, unsubstituted => 24 PPi + 24 AMP + 48 H+ + Isohexadecanoyllipoteichoic acid (n=24), linked, D-alanine substituted | cytosol | - | 1590_._238_._peg_._253 | -
rxn10306_c: isohexadecanoyl-lipoteichoic acid synthesis (n=24), linked, glucose substituted | 24 UDP-glucose + Isohexadecanoyllipoteichoic acid (n=24), linked, unsubstituted <=> 24 UDP + Isohexadecanoyllipoteichoic acid (n=24), linked, glucose substituted | cytosol | 2.4.1.52 | 1590_._238_._peg_._1344 or 1590_._238_._peg_._1345 or 1590_._238_._peg_._1346 or 1590_._238_._peg_._1351 | -
rxn05457_c: [Acyl-carrier-protein] acetyltransferase | CoA + Myristoyl-ACP <=> Myristoyl-CoA + ACP | cytosol | - | 1590_._238_._peg_._1041 | -
rxn05459_c: stearyl-ACP:[acyl-carrier-protein] transferase | CoA + H+ + Octodecanoyl-ACP <=> strcoa + ACP | cytosol | 2.3.1.3 | 1590_._238_._peg_._1041 | -
rxn05453_c: 13-methyl-tetra-decanoyl-ACP:[acyl-carrier-protein] transferase | CoA + 2 H+ + 13-methyl-tetra-decanoyl-ACP <=> fa3coa + ACP | cytosol | 2.3.1.0 | 1590_._238_._peg_._1041 | -
rxn05358_c: 2-methylbutanoyl-CoA:[acyl-carrier-protein] transferase | 2-Methylbutyryl-CoA + ACP <=> CoA + H+ + 2-methylbutyryl-ACP | cytosol | 2.3.1.0 | 1590_._238_._peg_._1041 | -
rxn05359_c: 4-methyl-3-oxo-hexanoyl-ACP:malonyl-[acyl-carrier-protein] C-acyltransferase (decarboxylating) | Malonyl-acyl-carrierprotein- + 2-methylbutyryl-ACP => CO2 + ACP + 4-methyl-3-oxo-hexanoyl-ACP | cytosol | 2.3.1.0 | (1590_._238_._peg_._1043 or 1590_._238_._peg_._578) and 1590_._238_._peg_._1039 | -
rxn05408_c: 2-methylpropionyl-CoA:[acyl-carrier-protein] transferase | Isobutyryl-CoA + ACP <=> CoA + H+ + isobutyryl-ACP | cytosol | 2.3.1.0 | 1590_._238_._peg_._1041 | -
rxn05409_c: 2-methylpropionyl-ACP:malonyl-[acyl-carrier-protein] C-acyltransferase (decarboxylating) | Malonyl-acyl-carrierprotein- + isobutyryl-ACP => CO2 + ACP + 4-methyl-3-oxo-pentanoyl-ACP | cytosol | 2.3.1.0 | (1590_._238_._peg_._1043 or 1590_._238_._peg_._578) and 1590_._238_._peg_._1039 | -
rxn05452_c: 14-methyl-hexa-decanoyl-ACP:[acyl-carrier-protein] transferase | CoA + 2 H+ + 14-methyl-hexa-decanoyl-ACP <=> fa12coa + ACP | cytosol | 2.3.1.0 | 1590_._238_._peg_._1041 | -
rxn10206_c: anteisoheptadecanoyl-glycerol-3-phosphate O-acyltransferase | Glycerol-3-phosphate + fa12coa => CoA + 1-anteisoheptadecanoyl-sn-glycerol 3-phosphate | cytosol | 2.3.1.15 | - | -
rxn10215_c: anteisoheptadecanoyl-1-acylglycerol-3-phosphate O-acyltransferase | fa12coa + 1-anteisoheptadecanoyl-sn-glycerol 3-phosphate => CoA + H+ + 1,2-dianteisoheptadecanoyl-sn-glycerol 3-phosphate | cytosol | 2.3.1.51 | - | -
rxn10221_c: anteisoheptadecanoyl-phosphatidate cytidylyltransferase | CTP + 1,2-dianteisoheptadecanoyl-sn-glycerol 3-phosphate <=> PPi + H+ + CDP-1,2-dianteisoheptadecanoylglycerol | cytosol | 2.7.7.41 | 1590_._238_._peg_._283 | -
rxn10260_c: anteisoheptadecanoyl-CDPdiacylglycerol:sn-glycerol-3-phosphate 3-phosphatidyltransferase | Glycerol-3-phosphate + CDP-1,2-dianteisoheptadecanoylglycerol <=> CMP + Dianteisoheptadecanoylphosphatidylglycerophosphate | cytosol | 2.7.8.5 | 1590_._238_._peg_._800 | -
rxn10266_c: anteisoheptadecanoyl-Phosphatidylglycerophosphate phosphohydrolase | H2O + Dianteisoheptadecanoylphosphatidylglycerophosphate => Phosphate + H+ + Dianteisoheptadecanoylphosphatidylglycerol | cytosol | 3.1.3.27 | - | -
rxn10338_c: anteisoheptadecanoyl-cardiolipin synthase | 2 Dianteisoheptadecanoylphosphatidylglycerol => Glycerol + Anteisoheptadecanoylcardiolipin (B. subtilis) | cytosol | - | - | -
rxn08669_c: Glycerophosphodiester phosphodiesterase (Glycerophosphoglycerol) | H2O + Glycerophosphoglycerol <=> H+ + Glycerol-3-phosphate + Glycerol | cytosol | 3.1.4.46 | 1590_._238_._peg_._1128 or 1590_._238_._peg_._1330 or 1590_._238_._peg_._2085 | -
rxn10262_c: isopentadecanoyl-CDPdiacylglycerol:sn-glycerol-3-phosphate 3-phosphatidyltransferase | Glycerol-3-phosphate + CDP-1,2-diisopentadecanoylglycerol <=> CMP + Diisopentadecanoylphosphatidylglycerophosphate | cytosol | 2.7.8.5 | 1590_._238_._peg_._800 | -
rxn10263_c: anteisopentadecanoyl-CDPdiacylglycerol:sn-glycerol-3-phosphate 3-phosphatidyltransferase | Glycerol-3-phosphate + CDP-1,2-dianteisopentadecanoylglycerol <=> CMP + Dianteisopentadecanoylphosphatidylglycerophosphate | cytosol | 2.7.8.5 | 1590_._238_._peg_._800 | -
rxn09111_c: Phosphatidylglycerol synthase (n-C16:0) | Glycerol-3-phosphate + CDP-1,2-dihexadecanoylglycerol <=> CMP + Phosphatidylglycerophosphate dihexadecanoyl | cytosol | 2.7.8.5 | 1590_._238_._peg_._800 | -
rxn09114_c: Phosphatidylglycerol synthase (n-C18:1) | Glycerol-3-phosphate + CDP-1,2-dioctadec-11-enoylglycerol <=> CMP + Phosphatidylglycerophosphate dioctadec-11-enoyl | cytosol | 2.7.8.5 | 1590_._238_._peg_._800 | -
rxn10264_c: isohexadecanoyl-CDPdiacylglycerol:sn-glycerol-3-phosphate 3-phosphatidyltransferase | Glycerol-3-phosphate + CDP-1,2-diisohexadecanoylglycerol <=> CMP + Diisohexadecanoylphosphatidylglycerophosphate | cytosol | 2.7.8.5 | 1590_._238_._peg_._800 | -
rxn09113_c: Phosphatidylglycerol synthase (n-C18:0) | Glycerol-3-phosphate + CDP-1,2-dioctadecanoylglycerol <=> CMP + Phosphatidylglycerophosphate dioctadecanoyl | cytosol | 2.7.8.5 | 1590_._238_._peg_._800 | -
rxn09110_c: Phosphatidylglycerol synthase (n-C14:1) | Glycerol-3-phosphate + CDP-1,2-ditetradec-7-enoylglycerol <=> CMP + Phosphatidylglycerophosphate ditetradec-7-enoyl | cytosol | 2.7.8.5 | 1590_._238_._peg_._800 | -
rxn09109_c: Phosphatidylglycerol synthase (n-C14:0) | Glycerol-3-phosphate + CDP-1,2-ditetradecanoylglycerol <=> CMP + Phosphatidylglycerophosphate ditetradecanoyl | cytosol | 2.7.8.5 | 1590_._238_._peg_._800 | -
rxn10259_c: isoheptadecanoyl-CDPdiacylglycerol:sn-glycerol-3-phosphate 3-phosphatidyltransferase | Glycerol-3-phosphate + CDP-1,2-diisoheptadecanoylglycerol <=> CMP + Diisoheptadecanoylphosphatidylglycerophosphate | cytosol | 2.7.8.5 | 1590_._238_._peg_._800 | -
rxn10265_c: isoheptadecanoyl-Phosphatidylglycerophosphate phosphohydrolase | H2O + Diisoheptadecanoylphosphatidylglycerophosphate => Phosphate + H+ + Diisoheptadecanoylphosphatidylglycerol | cytosol | 3.1.3.27 | - | -
rxn10337_c: isoheptadecanoyl-cardiolipin synthase | 2 Diisoheptadecanoylphosphatidylglycerol => Glycerol + Isoheptadecanoylcardiolipin (B. subtilis) | cytosol | - | - | -
rxn10261_c: isotetradecanoyl-CDPdiacylglycerol:sn-glycerol-3-phosphate 3-phosphatidyltransferase | Glycerol-3-phosphate + CDP-1,2-diisotetradecanoylglycerol <=> CMP + Diisotetradecanoylphosphatidylglycerophosphate | cytosol | 2.7.8.5 | 1590_._238_._peg_._800 | -
rxn09108_c: Phosphatidylglycerol synthase (n-C12:0) | Glycerol-3-phosphate + CDP-1,2-didodecanoylglycerol <=> CMP + Phosphatidylglycerophosphate didodecanoyl | cytosol | 2.7.8.5 | 1590_._238_._peg_._800 | -
rxn09112_c: Phosphatidylglycerol synthase (n-C16:1) | Glycerol-3-phosphate + CDP-1,2-dihexadec-9-enoylglycerol <=> CMP + Phosphatidylglycerophosphate dihexadec-9-enoyl | cytosol | 2.7.8.5 | 1590_._238_._peg_._800 | -
rxn08822_c: Lysophospholipase L2 (2-acylglycerophosphotidate, n-C18:0) | 2 H+ + Glycerol-3-phosphate + ocdca => H2O + 2-octadecanoyl-sn-glycerol 3-phosphate | cytosol | 3.1.1.5 | - | -
rxn09128_c: Phospholipase A1 (phosphatidate, n-C18:0) (periplasm) | H+ + ocdca + 2-octadecanoyl-sn-glycerol 3-phosphate => H2O + 1,2-dioctadecanoyl-sn-glycerol 3-phosphate | cytosol | 3.1.1.32 | - | -
rxn08311_c: CDP-diacylglycerol synthetase (n-C18:0) | CTP + 1,2-dioctadecanoyl-sn-glycerol 3-phosphate <=> PPi + H+ + CDP-1,2-dioctadecanoylglycerol | cytosol | 2.7.7.41 | 1590_._238_._peg_._283 | -
rxn08299_c: diacylglycerol kinase (n-C18:0) | ADP + 1,2-dioctadecanoyl-sn-glycerol 3-phosphate => ATP + 1,2-Diacyl-sn-glycerol dioctadecanoyl | cytosol | 2.7.1.107 | - | -
rxn10282_c: stearoyl-UDP-glucosyltransferase (monoglucosyl) | UDP-glucose + 1,2-Diacyl-sn-glycerol dioctadecanoyl => UDP + Monoglucosyl-1,2 distearoylglycerol | cytosol | - | - | -
rxn10273_c: stearoyl-UDP-glucosyltransferase (diglucosyl) | UDP-glucose + Monoglucosyl-1,2 distearoylglycerol => UDP + Diglucosyl-1,2 distearoylglycerol | cytosol | - | - | -
rxn10291_c: stearoyl-lipoteichoic acid synthesis (n=24), linked, unsubstituted | 24 CDPglycerol + Diglucosyl-1,2 distearoylglycerol <=> 24 CMP + 24 H+ + Stearoyllipoteichoic acid (n=24), linked, unsubstituted | cytosol | 2.7.8.12 | 1590_._238_._peg_._2785 | -
rxn10300_c: stearoyl-lipoteichoic acid synthesis (n=24), linked, glucose substituted | 24 UDP-glucose + Stearoyllipoteichoic acid (n=24), linked, unsubstituted <=> 24 UDP + Stearoyllipoteichoic acid (n=24), linked, glucose substituted | cytosol | 2.4.1.52 | 1590_._238_._peg_._1344 or 1590_._238_._peg_._1345 or 1590_._238_._peg_._1346 or 1590_._238_._peg_._1351 | -
rxn10318_c: stearoyl-lipoteichoic acid synthesis (n=24), unlinked, D-alanine substituted | 24 ATP + 24 D-Alanine + Stearoyllipoteichoic acid (n=24), linked, unsubstituted => 24 PPi + 24 AMP + 48 H+ + Stearoyllipoteichoic acid (n=24), linked, D-alanine substituted | cytosol | - | 1590_._238_._peg_._253 | -
rxn10309_c: stearoyl-lipoteichoic acid synthesis (n=24), linked, N-acetylglucosamine substituted | 24 UDP-N-acetylglucosamine + Stearoyllipoteichoic acid (n=24), linked, unsubstituted => 24 UDP + Stearoyllipoteichoic acid (n=24), linked, N-acetyl-D-glucosamine | cytosol | 2.7.8.- | - | -
rxn10205_c: isoheptadecanoyl-glycerol-3-phosphate O-acyltransferase | Glycerol-3-phosphate + fa11coa => CoA + 1-isoheptadecanoyl-sn-glycerol 3-phosphate | cytosol | 2.3.1.15 | - | -
rxn10214_c: isoheptadecanoyl-1-acylglycerol-3-phosphate O-acyltransferase | fa11coa + 1-isoheptadecanoyl-sn-glycerol 3-phosphate => CoA + H+ + 1,2-diisoheptadecanoyl-sn-glycerol 3-phosphate | cytosol | 2.3.1.51 | - | -
rxn10220_c: isoheptadecanoyl-phosphatidate cytidylyltransferase | CTP + 1,2-diisoheptadecanoyl-sn-glycerol 3-phosphate <=> PPi + H+ + CDP-1,2-diisoheptadecanoylglycerol | cytosol | 2.7.7.41 | 1590_._238_._peg_._283 | -
rxn10226_c: isoheptadecanoyl-CDPdiacylglycerol-serine O-phosphatidyltransferase | L-Serine + CDP-1,2-diisoheptadecanoylglycerol => CMP + 2 H+ + Diisoheptadecanoylphosphatidylserine | cytosol | 2.7.8.8 | - | -
rxn10232_c: isoheptadecanoyl-phosphatidylserine decarboxylase | 2 H+ + Diisoheptadecanoylphosphatidylserine => CO2 + Diisoheptadecanoylphosphatidylethanolamine | cytosol | 4.1.1.65 | - | -
rxn10253_c: isoheptadecanoyl-Diacylglycerol kinase | ADP + 1,2-diisoheptadecanoyl-sn-glycerol 3-phosphate => ATP + 1,2-Diisoheptadecanoyl-sn-glycerol | cytosol | 2.7.1.107 | - | -
rxn10283_c: isoheptadecanoyl-UDP-glucosyltransferase (monoglucosyl) | UDP-glucose + 1,2-Diisoheptadecanoyl-sn-glycerol => UDP + Monoglucosyl-1,2 diisoheptadecanoylglycerol | cytosol | - | - | -
rxn10274_c: isoheptadecanoyl-UDP-glucosyltransferase (diglucosyl) | UDP-glucose + Monoglucosyl-1,2 diisoheptadecanoylglycerol => UDP + Diglucosyl-1,2 diisoheptadecanoylglycerol | cytosol | - | - | -
rxn10292_c: isoheptadecanoyl-lipoteichoic acid synthesis (n=24), linked, unsubstituted | 24 CDPglycerol + Diglucosyl-1,2 diisoheptadecanoylglycerol <=> 24 CMP + 24 H+ + Isoheptadecanoyllipoteichoic acid (n=24), linked, unsubstituted | cytosol | 2.7.8.12 | 1590_._238_._peg_._2785 | -
rxn10301_c: isoheptadecanoyl-lipoteichoic acid synthesis (n=24), linked, glucose substituted | 24 UDP-glucose + Isoheptadecanoyllipoteichoic acid (n=24), linked, unsubstituted <=> 24 UDP + Isoheptadecanoyllipoteichoic acid (n=24), linked, glucose substituted | cytosol | 2.4.1.52 | 1590_._238_._peg_._1344 or 1590_._238_._peg_._1345 or 1590_._238_._peg_._1346 or 1590_._238_._peg_._1351 | -
rxn10319_c: isoheptadecanoyl-lipoteichoic acid synthesis (n=24), unlinked, D-alanine substituted | 24 ATP + 24 D-Alanine + Isoheptadecanoyllipoteichoic acid (n=24), linked, unsubstituted => 24 PPi + 24 AMP + 48 H+ + Isoheptadecanoyllipoteichoic acid (n=24), linked, D-alanine substituted | cytosol | - | 1590_._238_._peg_._253 | -
rxn10310_c: isoheptadecanoyl-lipoteichoic acid synthesis (n=24), linked, N-acetylglucosamine substituted | 24 UDP-N-acetylglucosamine + Isoheptadecanoyllipoteichoic acid (n=24), linked, unsubstituted => 24 UDP + Isoheptadecanoyllipoteichoic acid (n=24), linked, N-acetyl-D-glucosamine | cytosol | 2.7.8.- | - | -
rxn10227_c: anteisoheptadecanoyl-CDPdiacylglycerol-serine O-phosphatidyltransferase | L-Serine + CDP-1,2-dianteisoheptadecanoylglycerol => CMP + 2 H+ + Dianteisoheptadecanoylphosphatidylserine | cytosol | 2.7.8.8 | - | -
rxn10233_c: anteisoheptadecanoyl-phosphatidylserine decarboxylase | 2 H+ + Dianteisoheptadecanoylphosphatidylserine => CO2 + Dianteisoheptadecanoylphosphatidylethanolamine | cytosol | 4.1.1.65 | - | -
rxn10254_c: anteisoheptadecanoyl-Diacylglycerol kinase | ADP + 1,2-dianteisoheptadecanoyl-sn-glycerol 3-phosphate => ATP + 1,2-Dianteisoheptadecanoyl-sn-glycerol | cytosol | 2.7.1.107 | - | -
rxn10284_c: anteisoheptadecanoyl-UDP-glucosyltransferase (monoglucosyl) | UDP-glucose + 1,2-Dianteisoheptadecanoyl-sn-glycerol => UDP + Monoglucosyl-1,2 dianteisoheptadecanoylglycerol | cytosol | - | - | -
rxn10275_c: anteisoheptadecanoyl-UDP-glucosyltransferase (diglucosyl) | UDP-glucose + Monoglucosyl-1,2 dianteisoheptadecanoylglycerol => UDP + Diglucosyl-1,2 dianteisoheptadecanoylglycerol | cytosol | - | - | -
rxn10293_c: anteisoheptadecanoyl-lipoteichoic acid synthesis (n=24), linked, unsubstituted | 24 CDPglycerol + Diglucosyl-1,2 dianteisoheptadecanoylglycerol <=> 24 CMP + 24 H+ + Anteisoheptadecanoyllipoteichoic acid (n=24), linked, unsubstituted | cytosol | 2.7.8.12 | 1590_._238_._peg_._2785 | -
rxn10302_c: anteisoheptadecanoyl-lipoteichoic acid synthesis (n=24), linked, glucose substituted | 24 UDP-glucose + Anteisoheptadecanoyllipoteichoic acid (n=24), linked, unsubstituted <=> 24 UDP + Anteisoheptadecanoyllipoteichoic acid (n=24), linked, glucose substituted | cytosol | 2.4.1.52 | 1590_._238_._peg_._1344 or 1590_._238_._peg_._1345 or 1590_._238_._peg_._1346 or 1590_._238_._peg_._1351 | -
rxn10320_c: anteisoheptadecanoyl-lipoteichoic acid synthesis (n=24), unlinked, D-alanine substituted | 24 ATP + 24 D-Alanine + Anteisoheptadecanoyllipoteichoic acid (n=24), linked, unsubstituted => 24 PPi + 24 AMP + 48 H+ + Anteisoheptadecanoyllipoteichoic acid (n=24), linked, D-alanine substituted | cytosol | - | 1590_._238_._peg_._253 | -
rxn10311_c: anteisoheptadecanoyl-lipoteichoic acid synthesis (n=24), linked, N-acetylglucosamine substituted | 24 UDP-N-acetylglucosamine + Anteisoheptadecanoyllipoteichoic acid (n=24), linked, unsubstituted => 24 UDP + Anteisoheptadecanoyllipoteichoic acid (n=24), linked, N-acetyl-D-glucosamine | cytosol | 2.7.8.- | - | -
rxn05451_c: 12-methyl-tetra-decanoyl-ACP:[acyl-carrier-protein] transferase | CoA + 2 H+ + 12-methyl-tetra-decanoyl-ACP <=> fa4coa + ACP | cytosol | 2.3.1.0 | 1590_._238_._peg_._1041 | -
rxn05455_c: 12-methyl-tridecanoyl-ACP:[acyl-carrier-protein] transferase | CoA + 2 H+ + 12-methyl-tridecanoyl-ACP <=> fa1coa + ACP | cytosol | 2.3.1.0 | 1590_._238_._peg_._1041 | -
rxn05454_c: 15-methyl-hexa-decanoyl-ACP:[acyl-carrier-protein] transferase | CoA + 2 H+ + 15-methyl-hexa-decanoyl-ACP <=> fa11coa + ACP | cytosol | 2.3.1.0 | 1590_._238_._peg_._1041 | -
rxn05456_c: 14-methyl-pentadecanoyl-ACP:[acyl-carrier-protein] transferase | CoA + 2 H+ + 14-methyl-pentadecanoyl-ACP <=> fa6coa + ACP | cytosol | 2.3.1.0 | 1590_._238_._peg_._1041 | -
rxn05383_c: 3-methylbutanoyl-CoA:[acyl-carrier-protein] transferase | Isovaleryl-CoA + ACP <=> CoA + H+ + isovaleryl-ACP | cytosol | 2.3.1.0 | 1590_._238_._peg_._1041 | -
rxn05384_c: 3-methylbutanoyl-ACP:malonyl-[acyl-carrier-protein] C-acyltransferase (decarboxylating) | Malonyl-acyl-carrierprotein- + isovaleryl-ACP => CO2 + ACP + 5-methyl-3-oxo-hexanoyl-ACP | cytosol | 2.3.1.0 | (1590_._238_._peg_._1043 or 1590_._238_._peg_._578) and 1590_._238_._peg_._1039 | -
rxn05385_c: 5-methyl-3-oxo-hexanoyl-ACP:NADP+ oxidoreductase | NADPH + H+ + 5-methyl-3-oxo-hexanoyl-ACP => NADP + 5-methyl-3-hydroxy-hexanoyl-ACP | cytosol | 1.1.1.0 | - | -
rxn05386_c: 5-methyl-3-hydroxy-hexanoyl-ACP hydro-lyase | 5-methyl-3-hydroxy-hexanoyl-ACP => H2O + 5-methyl-trans-hex-2-enoyl-ACP | cytosol | 4.2.1.0 | - | -
rxn05439_c: 5-methyl-trans-hex-2-enoyl-ACP:NAD+ oxidoreductase (A-specific) | NADH + H+ + 5-methyl-trans-hex-2-enoyl-ACP => NAD + 5-methyl-hexanoyl-ACP | cytosol | 1.3.1.0 | 1590_._238_._peg_._1033 | -
rxn05388_c: 5-methyl-hexanoyl-ACP:malonyl-[acyl-carrier-protein] C-acyltransferase (decarboxylating) | Malonyl-acyl-carrierprotein- + 5-methyl-hexanoyl-ACP => CO2 + ACP + 7-methyl-3-oxo-octanoyl-ACP | cytosol | 2.3.1.0 | (1590_._238_._peg_._1043 or 1590_._238_._peg_._578) and 1590_._238_._peg_._1039 | -
rxn05389_c: 7-methyl-3-oxo-octanoyl-ACP:NADP+ oxidoreductase | NADPH + H+ + 7-methyl-3-oxo-octanoyl-ACP => NADP + 7-methyl-3-hydroxy-octanoyl-ACP | cytosol | 1.1.1.0 | - | -
rxn05390_c: 7-methyl-3-hydroxy-octanoyl-ACP hydro-lyase | 7-methyl-3-hydroxy-octanoyl-ACP => H2O + 7-methyl-trans-oct-2-enoyl-ACP | cytosol | 4.2.1.0 | - | -
rxn05440_c: 7-methyl-trans-oct-2-enoyl-ACP:NAD+ oxidoreductase (A-specific) | NADH + H+ + 7-methyl-trans-oct-2-enoyl-ACP => NAD + 7-methyl-octanoyl-ACP | cytosol | 1.3.1.0 | 1590_._238_._peg_._1033 | -
rxn05392_c: 7-methyl-octanoyl-ACP:malonyl-[acyl-carrier-protein] C-acyltransferase (decarboxylating) | Malonyl-acyl-carrierprotein- + 7-methyl-octanoyl-ACP => CO2 + ACP + 9-methyl-3-oxo-decanoyl-ACP | cytosol | 2.3.1.0 | (1590_._238_._peg_._1043 or 1590_._238_._peg_._578) and 1590_._238_._peg_._1039 | -
rxn05393_c: 9-methyl-3-oxo-decanoyl-ACP:NADP+ oxidoreductase | NADPH + H+ + 9-methyl-3-oxo-decanoyl-ACP => NADP + 9-methyl-3-hydroxy-decanoyl-ACP | cytosol | 1.1.1.0 | - | -
rxn05394_c: 9-methyl-3-hydroxy-decanoyl-ACP hydro-lyase | 9-methyl-3-hydroxy-decanoyl-ACP => H2O + 9-methyl-trans-dec-2-enoyl-ACP | cytosol | 4.2.1.0 | - | -
rxn05441_c: 9-methyl-trans-dec-2-enoyl-ACP:NAD+ oxidoreductase (A-specific) | NADH + H+ + 9-methyl-trans-dec-2-enoyl-ACP => NAD + 9-methyl-decanoyl-ACP | cytosol | 1.3.1.0 | 1590_._238_._peg_._1033 | -
rxn05396_c: 9-methyl-decanoyl-ACP:malonyl-[acyl-carrier-protein] C-acyltransferase (decarboxylating) | Malonyl-acyl-carrierprotein- + 9-methyl-decanoyl-ACP => CO2 + ACP + 11-methyl-3-oxo-dodecanoyl-ACP | cytosol | 2.3.1.0 | (1590_._238_._peg_._1043 or 1590_._238_._peg_._578) and 1590_._238_._peg_._1039 | -
rxn05397_c: 11-methyl-3-oxo-dodecanoyl-ACP:NADP+ oxidoreductase | NADPH + H+ + 11-methyl-3-oxo-dodecanoyl-ACP => NADP + 11-methyl-3-hydroxy-dodecanoyl-ACP | cytosol | 1.1.1.0 | - | -
rxn05398_c: 11-methyl-3-hydroxy-dodecanoyl-ACP hydro-lyase | 11-methyl-3-hydroxy-dodecanoyl-ACP => H2O + 11-methyl-trans-dodec-2-enoyl-ACP | cytosol | 4.2.1.0 | - | -
rxn05442_c: 11-methyl-trans-dodec-2-enoyl-ACP:NAD+ oxidoreductase (A-specific) | NADH + H+ + 11-methyl-trans-dodec-2-enoyl-ACP => NAD + 11-methyl-dodecanoyl-ACP | cytosol | 1.3.1.0 | 1590_._238_._peg_._1033 | -
rxn05400_c: 11-methyl-dodecanoyl-ACP:malonyl-[acyl-carrier-protein] C-acyltransferase (decarboxylating) | Malonyl-acyl-carrierprotein- + 11-methyl-dodecanoyl-ACP => CO2 + ACP + 13-methyl-3-oxo-tetra-decanoyl-ACP | cytosol | 2.3.1.0 | (1590_._238_._peg_._1043 or 1590_._238_._peg_._578) and 1590_._238_._peg_._1039 | -
rxn05401_c: 13-methyl-3-oxo-tetra-decanoyl-ACP:NADP+ oxidoreductase | NADPH + H+ + 13-methyl-3-oxo-tetra-decanoyl-ACP => NADP + 13-methyl-3-hydroxy-tetra-decanoyl-ACP | cytosol | 1.1.1.0 | - | -
rxn05402_c: 13-methyl-3-hydroxy-tetra-decanoyl-ACP hydro-lyase | 13-methyl-3-hydroxy-tetra-decanoyl-ACP => H2O + 13-methyl-trans-tetra-dec-2-enoyl-ACP | cytosol | 4.2.1.0 | - | -
rxn05443_c: 13-methyl-trans-tetra-dec-2-enoyl-ACP:NAD+ oxidoreductase (A-specific) | NADH + H+ + 13-methyl-trans-tetra-dec-2-enoyl-ACP => NAD + 13-methyl-tetra-decanoyl-ACP | cytosol | 1.3.1.0 | 1590_._238_._peg_._1033 | -
rxn05404_c: 13-methyl-tetra-decanoyl-ACP:malonyl-[acyl-carrier-protein] C-acyltransferase (decarboxylating) | Malonyl-acyl-carrierprotein- + 13-methyl-tetra-decanoyl-ACP => CO2 + ACP + 15-methyl-3-oxo-hexa-decanoyl-ACP | cytosol | 2.3.1.0 | (1590_._238_._peg_._1043 or 1590_._238_._peg_._578) and 1590_._238_._peg_._1039 | -
rxn05405_c: 15-methyl-3-oxo-hexa-decanoyl-ACP:NADP+ oxidoreductase | NADPH + H+ + 15-methyl-3-oxo-hexa-decanoyl-ACP => NADP + 15-methyl-3-hydroxy-hexa-decanoyl-ACP | cytosol | 1.1.1.0 | - | -
rxn05406_c: 15-methyl-3-hydroxy-hexa-decanoyl-ACP hydro-lyase | 15-methyl-3-hydroxy-hexa-decanoyl-ACP => H2O + 15-methyl-trans-hexa-dec-2-enoyl-ACP | cytosol | 4.2.1.0 | - | -
rxn05444_c: 15-methyl-trans-hexa-dec-2-enoyl-ACP:NAD+ oxidoreductase (A-specific) | NADH + H+ + 15-methyl-trans-hexa-dec-2-enoyl-ACP => NAD + 15-methyl-hexa-decanoyl-ACP | cytosol | 1.3.1.0 | 1590_._238_._peg_._1033 | -
rxn05360_c: 4-methyl-3-oxo-hexanoyl-ACP:NADP+ oxidoreductase | NADPH + H+ + 4-methyl-3-oxo-hexanoyl-ACP => NADP + 4-methyl-3-hydroxy-hexanoyl-ACP | cytosol | 1.1.1.0 | - | -
rxn05361_c: 4-methyl-3-hydroxy-hexanoyl-ACP hydro-lyase | 4-methyl-3-hydroxy-hexanoyl-ACP => H2O + 4-methyl-trans-hex-2-enoyl-ACP | cytosol | 4.2.1.0 | - | -
rxn05433_c: 4-methyl-trans-hex-2-enoyl-ACP:NAD+ oxidoreductase (A-specific) | NADH + H+ + 4-methyl-trans-hex-2-enoyl-ACP => NAD + 4-methyl-hexanoyl-ACP | cytosol | 1.3.1.0 | 1590_._238_._peg_._1033 | -
rxn05363_c: 4-methyl-hexanoyl-ACP:malonyl-[acyl-carrier-protein] C-acyltransferase (decarboxylating) | Malonyl-acyl-carrierprotein- + 4-methyl-hexanoyl-ACP => CO2 + ACP + 6-methyl-3-oxo-octanoyl-ACP | cytosol | 2.3.1.0 | (1590_._238_._peg_._1043 or 1590_._238_._peg_._578) and 1590_._238_._peg_._1039 | -
rxn05364_c: 6-methyl-3-oxo-octanoyl-ACP:NADP+ oxidoreductase | NADPH + H+ + 6-methyl-3-oxo-octanoyl-ACP => NADP + 6-methyl-3-hydroxy-octanoyl-ACP | cytosol | 1.1.1.0 | - | -
rxn05365_c: 6-methyl-3-hydroxy-octanoyl-ACP hydro-lyase | 6-methyl-3-hydroxy-octanoyl-ACP => H2O + 6-methyl-trans-oct-2-enoyl-ACP | cytosol | 4.2.1.0 | - | -
rxn05434_c: 6-methyl-trans-oct-2-enoyl-ACP:NAD+ oxidoreductase (A-specific) | NADH + H+ + 6-methyl-trans-oct-2-enoyl-ACP => NAD + 6-methyl-octanoyl-ACP | cytosol | 1.3.1.0 | 1590_._238_._peg_._1033 | -
rxn05367_c: 6-methyl-octanoyl-ACP:malonyl-[acyl-carrier-protein] C-acyltransferase (decarboxylating) | Malonyl-acyl-carrierprotein- + 6-methyl-octanoyl-ACP => CO2 + ACP + 8-methyl-3-oxo-decanoyl-ACP | cytosol | 2.3.1.0 | (1590_._238_._peg_._1043 or 1590_._238_._peg_._578) and 1590_._238_._peg_._1039 | -
rxn05368_c: 8-methyl-3-oxo-decanoyl-ACP:NADP+ oxidoreductase | NADPH + H+ + 8-methyl-3-oxo-decanoyl-ACP => NADP + 8-methyl-3-hydroxy-decanoyl-ACP | cytosol | 1.1.1.0 | - | -
rxn05369_c: 8-methyl-3-hydroxy-decanoyl-ACP hydro-lyase | 8-methyl-3-hydroxy-decanoyl-ACP => H2O + 8-methyl-trans-dec-2-enoyl-ACP | cytosol | 4.2.1.0 | - | -
rxn05435_c: 8-methyl-trans-dec-2-enoyl-ACP:NAD+ oxidoreductase (A-specific) | NADH + H+ + 8-methyl-trans-dec-2-enoyl-ACP => NAD + 8-methyl-decanoyl-ACP | cytosol | 1.3.1.0 | 1590_._238_._peg_._1033 | -
rxn05371_c: 8-methyl-decanoyl-ACP:malonyl-[acyl-carrier-protein] C-acyltransferase (decarboxylating) | Malonyl-acyl-carrierprotein- + 8-methyl-decanoyl-ACP => CO2 + ACP + 10-methyl-3-oxo-dodecanoyl-ACP | cytosol | 2.3.1.0 | (1590_._238_._peg_._1043 or 1590_._238_._peg_._578) and 1590_._238_._peg_._1039 | -
rxn05372_c: 10-methyl-3-oxo-dodecanoyl-ACP:NADP+ oxidoreductase | NADPH + H+ + 10-methyl-3-oxo-dodecanoyl-ACP => NADP + 10-methyl-3-hydroxy-dodecanoyl-ACP | cytosol | 1.1.1.0 | - | -
rxn05373_c: 10-methyl-3-hydroxy-dodecanoyl-ACP hydro-lyase | 10-methyl-3-hydroxy-dodecanoyl-ACP => H2O + 10-methyl-trans-dodec-2-enoyl-ACP | cytosol | 4.2.1.0 | - | -
rxn05436_c: 10-methyl-trans-dodec-2-enoyl-ACP:NAD+ oxidoreductase (A-specific) | NADH + H+ + 10-methyl-trans-dodec-2-enoyl-ACP => NAD + 10-methyl-dodecanoyl-ACP | cytosol | 1.3.1.0 | 1590_._238_._peg_._1033 | -
rxn05375_c: 10-methyl-dodecanoyl-ACP:malonyl-[acyl-carrier-protein] C-acyltransferase (decarboxylating) | Malonyl-acyl-carrierprotein- + 10-methyl-dodecanoyl-ACP => CO2 + ACP + 12-methyl-3-oxo-tetra-decanoyl-ACP | cytosol | 2.3.1.0 | (1590_._238_._peg_._1043 or 1590_._238_._peg_._578) and 1590_._238_._peg_._1039 | -
rxn05376_c: 12-methyl-3-oxo-tetra-decanoyl-ACP:NADP+ oxidoreductase | NADPH + H+ + 12-methyl-3-oxo-tetra-decanoyl-ACP => NADP + 12-methyl-3-hydroxy-tetra-decanoyl-ACP | cytosol | 1.1.1.0 | - | -
rxn05377_c: 12-methyl-3-hydroxy-tetra-decanoyl-ACP hydro-lyase | 12-methyl-3-hydroxy-tetra-decanoyl-ACP => H2O + 12-methyl-trans-tetra-dec-2-enoyl-ACP | cytosol | 4.2.1.0 | - | -
rxn05437_c: 12-methyl-trans-tetra-dec-2-enoyl-ACP:NAD+ oxidoreductase (A-specific) | NADH + H+ + 12-methyl-trans-tetra-dec-2-enoyl-ACP => NAD + 12-methyl-tetra-decanoyl-ACP | cytosol | 1.3.1.0 | 1590_._238_._peg_._1033 | -